GCA_040096145.1 (dienerlab/2026_strain_course): palmitoleate biosynthesis III (cyanobacteria)
Organism: an organism or community that the file does not name
17 reactions and 2 genes.

reaction | equation | compartment | EC | gene rule | PMID
Acyl-CoA:2-acyl-sn-glycerol-3-phosphate O-acyltransferase | Acyl-CoA + 2-Acyl-sn-glycerol 3-phosphate => H+ + CoA + 1,2-diacyl-sn-glycerol 3-phosphate | cytosol | 2.3.1.51 | JBBMFH010000019_1_98 or JBBMFH010000036_1_13 | -
1-tetradecanoyl-sn-glycerol 3-phosphate O-acyltransferase (n-C12:0) | H+ + Dodecanoyl-ACP + 1-dodecanoyl-sn-glycerol 3-phosphate => ACP + 1,2-didodecanoyl-sn-glycerol 3-phosphate | cytosol | 2.3.1.51 | JBBMFH010000019_1_98 or JBBMFH010000036_1_13 | -
1-tetradecanoyl-sn-glycerol 3-phosphate O-acyltransferase (n-C14:0) | H+ + Myristoyl-ACP + 1-tetradecanoyl-sn-glycerol 3-phosphate <=> ACP + 1,2-ditetradecanoyl-sn-glycerol 3-phosphate | cytosol | 2.3.1.51 | JBBMFH010000019_1_98 or JBBMFH010000036_1_13 | -
1-tetradec-7-enoyl-sn-glycerol 3-phosphate O-acyltransferase (n-C14:1) | Tetradecenoyl-ACP + 1-tetradec-7-enoyl-sn-glycerol 3-phosphate => ACP + 1,2-ditetradec-7-enoyl-sn-glycerol 3-phosphate | cytosol | 2.3.1.51 | JBBMFH010000019_1_98 or JBBMFH010000036_1_13 | -
1-hexadecanoyl-sn-glycerol 3-phosphate O-acyltransferase (n-C16:0) | Palmitoyl-ACP + 1-hexadecanoyl-sn-glycerol 3-phosphate => ACP + 1,2-dihexadecanoyl-sn-glycerol 3-phosphate | cytosol | 2.3.1.51 | JBBMFH010000019_1_98 or JBBMFH010000036_1_13 | -
1-hexadec-7-enoyl-sn-glycerol 3-phosphate O-acyltransferase (n-C16:1) | Hexadecenoyl-ACP + 1-hexadec-9-enoyl-sn-glycerol 3-phosphate => ACP + 1,2-dihexadec-9-enoyl-sn-glycerol 3-phosphate | cytosol | 2.3.1.51 | JBBMFH010000019_1_98 or JBBMFH010000036_1_13 | -
1-octadecanoyl-sn-glycerol 3-phosphate O-acyltransferase (n-C18:0) | H+ + Octadecanoyl-ACP + 1-octadecanoyl-sn-glycerol 3-phosphate => ACP + 1,2-dioctadecanoyl-sn-glycerol 3-phosphate | cytosol | 2.3.1.51 | JBBMFH010000019_1_98 or JBBMFH010000036_1_13 | -
1-octadec-7-enoyl-sn-glycerol 3-phosphate O-acyltransferase (n-C18:1) | Octadecenoyl-ACP + 1-octadec-11-enoyl-sn-glycerol 3-phosphate => ACP + 1,2-dioctadec-11-enoyl-sn-glycerol 3-phosphate | cytosol | 2.3.1.51 | JBBMFH010000019_1_98 or JBBMFH010000036_1_13 | -
palmitoyl-1-acylglycerol-3-phosphate O-acyltransferase | Palmitoyl-CoA + 1-hexadecanoyl-sn-glycerol 3-phosphate => CoA + 1,2-dihexadecanoyl-sn-glycerol 3-phosphate | cytosol | 2.3.1.51 | JBBMFH010000019_1_98 or JBBMFH010000036_1_13 | -
myristoyl-1-acylglycerol-3-phosphate O-acyltransferase | H+ + Myristoyl-CoA + 1-tetradecanoyl-sn-glycerol 3-phosphate => CoA + 1,2-ditetradecanoyl-sn-glycerol 3-phosphate | cytosol | 2.3.1.51 | JBBMFH010000019_1_98 or JBBMFH010000036_1_13 | -
stearoyl-1-acylglycerol-3-phosphate O-acyltransferase | H+ + strcoa + 1-octadecanoyl-sn-glycerol 3-phosphate => CoA + 1,2-dioctadecanoyl-sn-glycerol 3-phosphate | cytosol | 2.3.1.51 | JBBMFH010000019_1_98 or JBBMFH010000036_1_13 | -
isoheptadecanoyl-1-acylglycerol-3-phosphate O-acyltransferase | fa11coa + 1-isoheptadecanoyl-sn-glycerol 3-phosphate => H+ + CoA + 1,2-diisoheptadecanoyl-sn-glycerol 3-phosphate | cytosol | 2.3.1.51 | JBBMFH010000019_1_98 or JBBMFH010000036_1_13 | -
anteisoheptadecanoyl-1-acylglycerol-3-phosphate O-acyltransferase | fa12coa + 1-anteisoheptadecanoyl-sn-glycerol 3-phosphate => H+ + CoA + 1,2-dianteisoheptadecanoyl-sn-glycerol 3-phosphate | cytosol | 2.3.1.51 | JBBMFH010000019_1_98 or JBBMFH010000036_1_13 | -
isotetradecanoyl-1-acylglycerol-3-phosphate O-acyltransferase | fa1coa + 1-isotetradecanoyl-sn-glycerol 3-phosphate => H+ + CoA + 1,2-diisotetradecanoyl-sn-glycerol 3-phosphate | cytosol | 2.3.1.51 | JBBMFH010000019_1_98 or JBBMFH010000036_1_13 | -
isopentadecanoyl-1-acylglycerol-3-phosphate O-acyltransferase | fa3coa + 1-isopentadecanoyl-sn-glycerol 3-phosphate => H+ + CoA + 1,2-diisopentadecanoyl-sn-glycerol 3-phosphate | cytosol | 2.3.1.51 | JBBMFH010000019_1_98 or JBBMFH010000036_1_13 | -
anteisopentadecanoyl-1-acylglycerol-3-phosphate O-acyltransferase | fa4coa + 1-anteisopentadecanoyl-sn-glycerol 3-phosphate => H+ + CoA + 1,2-dianteisopentadecanoyl-sn-glycerol 3-phosphate | cytosol | 2.3.1.51 | JBBMFH010000019_1_98 or JBBMFH010000036_1_13 | -
isohexadecanoyl-1-acylglycerol-3-phosphate O-acyltransferase | fa6coa + 1-isohexadecanoyl-sn-glycerol 3-phosphate => H+ + CoA + 1,2-diisohexadecanoyl-sn-glycerol 3-phosphate | cytosol | 2.3.1.51 | JBBMFH010000019_1_98 or JBBMFH010000036_1_13 | -

Genes: JBBMFH010000019_1_98, JBBMFH010000036_1_13